Cardiolipin Biosynthesis CL(11:0/12:0/15:0/i-22:0) (SMP0607095)

Organism: Rattus norvegicus
Category: Metabolite Pathway / Metabolic
Propagated by homology from SMP0183087

Description
Cardiolipin (CL) is an important component of the inner mitochondrial membrane where it constitutes about 20% of the total lipid composition. It is essential for the optimal function of numerous enzymes that are involved in mitochondrial energy metabolism (Wikipedia). Cardiolipin biosynthesis occurs mainly in the mitochondria, but there also exists an alternative synthesis route for CDP-diacylglycerol that takes place in the endoplasmic reticulum. This second route may supplement this pathway. All membrane-localized enzymes are coloured dark green in the image. First, dihydroxyacetone phosphate (or glycerone phosphate) from glycolysis is used by the cytosolic enzyme glycerol-3-phosphate dehydrogenase [NAD(+)] to synthesize sn-glycerol 3-phosphate. Second, the mitochondrial outer membrane enzyme glycerol-3-phosphate acyltransferase esterifies an acyl-group to the sn-1 position of sn-glycerol 3-phosphate to form 1-acyl-sn-glycerol 3-phosphate (lysophosphatidic acid or LPA). Third, the enzyme 1-acyl-sn-glycerol-3-phosphate acyltransferase converts LPA into phosphatidic acid (PA or 1,2-diacyl-sn-glycerol 3-phosphate) by esterifying an acyl-group to the sn-2 position of the glycerol backbone. PA is then transferred to the inner mitochondrial membrane to continue cardiolipin synthesis. Fourth, magnesium-dependent phosphatidate cytidylyltransferase catalyzes the conversion of PA into CDP-diacylglycerol. Fifth, CDP-diacylglycerol--glycerol-3-phosphate 3-phosphatidyltransferase synthesizes phosphatidylglycerophosphate (PGP). Sixth, phosphatidylglycerophosphatase and protein-tyrosine phosphatase dephosphorylates PGP to form phosphatidylglycerol (PG). Last, cardiolipin synthase catalyzes the synthesis of cardiolipin by transferring a phosphatidyl group from a second CDP-diacylglycerol to PG. It requires a divalent metal cation cofactor.

References
PMID 15057822, PMID 22673903, PMID 15489334, PMID 15632090